One subsystem of NT5007 (franciscozorrilla/melanie_screen_GEMs), a genome-scale metabolic model of an organism or community that the file does not name: 8 reactions and 1 gene.
The model file names no subsystems; reactions are grouped by the subsystem or pathway that their identifiers have in BiGG, VMH, KEGG or MetaCyc, so a group may be only a fragment of its pathway.

1. Benzoate 1,2-dioxygenase, EC 1.14.12.10
   H+ + Nicotinamide adenine dinucleotide - reduced + O2 + Benzoate -> Nicotinamide adenine dinucleotide + Cis-1,2-Dihydroxycyclohexa-3,5-diene-1-carboxylate  (cytosol)

2. 1,2-dihydrodihydroxybenzoate dehydrogenase, EC 1.3.1.25
   Nicotinamide adenine dinucleotide + Cis-1,2-Dihydroxycyclohexa-3,5-diene-1-carboxylate -> CO2 + Nicotinamide adenine dinucleotide - reduced + Catechol  (cytosol)

3. Catechol 1,2-dioxygenase;, EC 1.13.11.1
   O2 + Catechol -> 2 H+ + Cis,cis-Muconate  (cytosol)

4. Muconate cycloisomerase, EC 5.5.1.1
   H+ + Cis,cis-Muconate <-> Mucolactone  (cytosol)
   Genes: NZ_WBOA01000002_1_449

5. Mucolactone isomerase, EC 5.3.3.4
   Mucolactone <-> 5-Oxo-4,5-dihydrofuran-2-acetate  (cytosol)

6. 3-oxoadipate enol-lactone hydrolase, EC 3.1.1.24
   H2O + 5-Oxo-4,5-dihydrofuran-2-acetate -> H+ + 3-Oxoadipate  (cytosol)

7. 3-oxoadipate CoA-transferase, EC 2.8.3.6
   Succinyl-CoA + 3-Oxoadipate -> 3-Oxoadipyl-CoA + Succinate  (cytosol)

8. Dehydroshikimate dehydratase, EC 4.2.1.118
   3-Dehydroshikimate -> H2O + 3,4-Dihydroxybenzoate  (cytosol)

Subsystem: Aromatic Compounds Degradation, B Ketoadipate pathway